AGORA 1.03 Staphylococcus intermedius ATCC 27335: Histidine metabolism
Organism: Staphylococcus intermedius ATCC 27335
3 reactions and 3 genes.

reaction | equation | compartment | EC | gene rule | PMID
formimidoylglutamase | N-Formimidoyl-L-glutamate + Water + proton → Formamide + L-glutamate(1-) | cytosol | 3.5.3.8 | g.31991.CDS.49 | -
Histidine Decarboxylase | proton + L-histidine → carbon dioxide + histamium | cytosol | 4.1.1.22, 4.1.1.28 | g.31991.CDS.534 | -
histidinol-phosphatase | Water + L-Histidinol phosphate → L-Histidinol + hydrogenphosphate | cytosol | 3.1.3.15 | g.31991.CDS.1748 | -